One subsystem of Path2Models BMID000000140690, a genome-scale metabolic model of Planctomyces limnophilus (strain ATCC 43296 / DSM 3776 / IFAM 1008 / 290): 7 reactions and 6 genes.
The model assigns no subsystems; reactions are grouped by the KEGG pathway of their KEGG reaction, so a group may be only a fragment of its pathway. Arrows are two-way because the pipeline did not curate directions.

1. D-Glyceraldehyde:NAD+ oxidoreductase, EC 1.2.1.3
   H2O + D-glyceraldehyde + NAD(+) <=> 2 H(+) + NADH(2-) + D-glycerate  (intracellular)
   Genes: Plim_1868
   KEGG R01752

2. acyl-CoA:1-acyl-sn-glycerol-3-phosphate 2-O-acyltransferase, EC 2.3.1.51
   a 1,2-diacylglycerol-3-phosphate + CoA <=> 1-acyl-sn-glycerol 3-phosphate + acyl-CoA  (intracellular)
   Genes: Plim_3130
   KEGG R02241

3. acyl-CoA:sn-glycerol-3-phosphate 1-O-acyltransferase, EC 2.3.1.15
   CoA + 1-acyl-sn-glycerol 3-phosphate <=> acyl-CoA + sn-glycerol 3-phosphate(2-)  (intracellular)
   Genes: Plim_0829 or Plim_2567
   KEGG R00851

4. ATP:glycerol 3-phosphotransferase, EC 2.7.1.30
   H(+) + sn-glycerol 3-phosphate(2-) + ADP <=> ATP + alditol  (intracellular)
   Genes: Plim_2002
   KEGG R00847

5. sn-glycerol-3-phosphate phosphohydrolase, EC 3.1.3.21
   H2O + sn-glycerol 3-phosphate(2-) <=> alditol + phosphate  (intracellular)
   Genes: Plim_2002
   KEGG R00841

6. ATP:1,2-diacylglycerol 3-phosphotransferase, EC 2.7.1.107
   H(+) + a 1,2-diacylglycerol-3-phosphate + ADP <=> ATP + 1,2-diacyl-sn-glycerol  (intracellular)
   Genes: Plim_2911
   KEGG R02240

7. 1,2-diacyl-sn-glycerol 3-phosphate phosphohydrolase, EC 3.1.3.4, 3.1.3.81
   1,2-diacyl-sn-glycerol + phosphate <=> a 1,2-diacylglycerol-3-phosphate + H2O  (intracellular)
   Genes: Plim_2911
   KEGG R02239

Genes: Plim_3130, Plim_0829, Plim_2567, Plim_2002, Plim_1868, Plim_2911

Subsystem: Glycerolipid metabolism